AGORA2 Staphylococcus aureus A6224: Pentose and glucuronate interconversions
Organism: Staphylococcus aureus A6224
3 reactions and 3 genes.

1. L-arabinitol:NADP oxidoreductase, EC 1.1.1.21
   L-arabinitol + NADP+ <=> L-arabinose + H+ + NADPH  (cytosol)
   Genes: SAHG_RS14490 or SAHG_RS07795

2. L-ribulose-5-phosphate 3-epimerase, EC 5.1.3.22, 5.-.-.-
   L-Ribulose 5-phosphate <=> L-Xylulose 5-phosphate  (cytosol)
   Genes: 553568.3.1771_38.peg

3. UDPglucoseNAD+ oxidoreductase, EC 1.1.1.22
   H2O + 2 NAD+ + UDPglucose <=> 3 H+ + 2 NADH + UDP-D-glucuronate  (cytosol)

Genes: SAHG_RS14490, SAHG_RS07795, 553568.3.1771_38.peg